One subsystem of 57040.0 (lanl/friendlyNets), a genome-scale metabolic model of Malonomonas rubra: 13 reactions and 11 genes.
The model file names no subsystems; reactions are grouped by the subsystem or pathway that their identifiers have in BiGG, VMH, KEGG or MetaCyc, so a group may be only a fragment of its pathway.

- 6-hydroxymethyl dihydropterin + ATP => AMP + H+ + 2-Amino-4-hydroxy-6-hydroxymethyl-7-8-dihydropteridinediphosphate in the cytosol. ATP:2-amino-4-hydroxy-6-hydroxymethyl-7,8-dihydropteridine 6'-pyrophosphotransferase (EC 2.7.6.3), encoded by SHJ81615.1.
- ABEE + 2-Amino-4-hydroxy-6-hydroxymethyl-7-8-dihydropteridinediphosphate => PPi + H+ + Dihydropteroate in the cytosol. 2-amino-4-hydroxy-6-hydroxymethyl-7,8-dihydropteridine-diphosphate:4-aminobenzoate 2-amino-4-hydroxydihydropteridine-6-methenyltransferase (EC 2.5.1.15), encoded by SHI91440.1 or SHJ81615.1.
- ABEE + 6-hydroxymethyl dihydropterin <=> H2O + Dihydropteroate in the cytosol. 2-amino-4-hydroxy-6-hydroxymethyl-7,8-dihydropteridine:4-aminobenzoate 2-amino-4-hydroxydihydropteridine-6-methenyltransferase (EC 2.5.1.15), encoded by SHI91440.1 or SHJ81615.1.
- ATP + L-Glutamate + Dihydropteroate => ADP + Phosphate + H+ + Dihydrofolate in the cytosol. 7,8-dihydropteroate:L-glutamate ligase (ADP-forming) (EC 6.3.2.12, 6.3.2.17), encoded by SHI91677.1 and SHI91677.1.
- L-Glutamine + Chorismate <=> L-Glutamate + ADC in the cytosol. chorismate:L-glutamine aminotransferase (EC 2.6.1.85), encoded by SHI56492.1 or SHI91971.1.
- ATP + L-Glutamate + Tetrahydrofolate => THF-L-glutamate + ADP + Phosphate + H+ in the cytosol. Tetrahydrofolate:L-glutamate gamma-ligase (ADP-forming) (EC 6.3.2.17), encoded by SHI91677.1.
- ADC => Pyruvate + H+ + ABEE in the cytosol. 4-amino-4-deoxychorismate pyruvate-lyase (EC 4.1.3.38), encoded by SHI56521.1.
- H2O + GTP => Formamidopyrimidine nucleoside triphosphate in the cytosol. GTP 8,9-hydrolase (EC 3.5.4.16), encoded by SHJ49523.1.
- Formamidopyrimidine nucleoside triphosphate + H2O <=> 2,5-Diaminopyrimidine nucleoside triphosphate + Formate + H+ in the cytosol. formamidopyrimidine nucleoside triphosphate amidohydrolase (EC 3.5.4.16), encoded by SHJ49523.1.
- 2,5-Diaminopyrimidine nucleoside triphosphate <=> 2,5-Diamino-6-(5'-triphosphoryl-3',4'-trihydroxy-2'-oxopentyl)- amino-4-oxopyrimidine in the cytosol. 2,5-Diaminopyrimidine nucleoside triphosphate mutase (EC 3.5.4.16), encoded by SHJ49523.1.
- 2,5-Diamino-6-(5'-triphosphoryl-3',4'-trihydroxy-2'-oxopentyl)- amino-4-oxopyrimidine => 7,8-Dihydroneopterin 3'-triphosphate + H2O in the cytosol. 2-Amino-4-hydroxy-6-(erythro-1,2,3-trihydroxypropyl) dihydropteridine triphosphate hydrolase (EC 3.5.4.16), encoded by SHJ49523.1 or SHI94155.1.
- 3 H2O + 7,8-Dihydroneopterin 3'-triphosphate => Dihydroneopterin + 3 Phosphate + 3 H+ in the cytosol. 2-Amino-4-hydroxy-6-(erythro-1,2,3-trihydroxypropyl) dihydropteridine triphosphate phosphohydrolase (alkaline optimum) (EC 3.1.3.1), encoded by SHJ09174.1 or SHI79581.1.
- Base Q + 2 NADP <=> 7-Cyano-7-deazaguanine + 2 NADPH + 3 H+ in the cytosol. 7-aminomethyl-7-carbaguanine:NADP+ oxidoreductase (EC 1.7.1.13), encoded by SHJ74390.1.

Genes: SHI91440.1, SHJ81615.1, SHJ49523.1, SHI94155.1, SHJ09174.1, SHI79581.1, SHI56521.1, SHI56492.1, SHI91971.1, SHI91677.1, SHJ74390.1

Subsystem: Folate biosynthesis